# Streptomycin biosynthesis - Streptomyces sp. FR-008
KEGG pathway stfr00521
Organism: Streptomyces sp. FR-008 (Prokaryotes > Bacteria > Actinomycetota > Streptomyces)
Derived from the reference map by orthology, which does not show that the pathway is active here.
Only part of this genome's gene assignments is listed here.
Class: Metabolism > Biosynthesis of other secondary metabolites

## Reactions
D-Glucose 1-phosphate <=> D-Glucose 6-phosphate (R08639, EC 5.4.2.2). Catalysed by phosphoglucomutase: pgm (SFR_6483).
